Lactobacillus gallinarum strain An119 (Tjmoutinho/Lactobacillus): Arginine and proline metabolism
Organism: Lactobacillus gallinarum
10 reactions and 6 genes.
The model file names no subsystems; reactions are grouped by the subsystem or pathway that their identifiers have in BiGG, VMH, KEGG or MetaCyc, so a group may be only a fragment of its pathway.

reaction | equation | compartment | EC | gene rule | PMID
L-ornithine carboxy-lyase (putrescine-forming) | Ornithine + H+ => CO2 + Putrescine | cytosol | 4.1.1.17 | 52242_._6_._peg_._1232 or 52242_._6_._peg_._2137 | -
L-glutamate 5-semialdehyde dehydratase (spontaneous) | L-Glutamate5-semialdehyde => H2O + H+ + 1-Pyrroline-5-carboxylate | cytosol | - | - | -
L-Proline:NADP+ 5-oxidoreductase | NADP + L-Proline <=> NADPH + 2 H+ + 1-Pyrroline-5-carboxylate | cytosol | 1.5.1.2 | 52242_._6_._peg_._1132 | -
L-Proline:NAD+ 5-oxidoreductase | NAD + L-Proline <=> NADH + 2 H+ + 1-Pyrroline-5-carboxylate | cytosol | 1.5.1.2 | 52242_._6_._peg_._1132 | -
gamma-glutamyl-gamma aminobutyric acid dehydrogenase | H2O + NADP + gamma-glutamyl-gamma-butyraldehyde => NADPH + 2 H+ + gamma-Glutamyl-GABA | cytosol | 1.2.1.- | 52242_._6_._peg_._2131 | -
L-Arginine iminohydrolase | H2O + L-Arginine => NH3 + Citrulline | cytosol | 3.5.3.6 | 52242_._6_._peg_._725 or 52242_._6_._peg_._725 | -
4-aminobutanal:NAD+ 1-oxidoreductase | H2O + NAD + 4-Aminobutanal => NADH + 2 H+ + GABA | cytosol | 1.2.1.-, 1.2.1.19, 1.2.1.3 | 52242_._6_._peg_._2131 | -
rxn05126 | H2O + NAD + gamma-glutamyl-gamma-butyraldehyde => NADH + 2 H+ + gamma-Glutamyl-GABA | cytosol | 1.2.1.- | 52242_._6_._peg_._2131 | -
N2-succinyl-L-arginine iminohydrolase (decarboxylating) | 2 H2O + 2 H+ + N2-Succinyl-L-arginine => CO2 + 2 NH3 + N2-Succinyl-L-ornithine | cytosol | 2.6.1.69, 3.5.3.23 | 52242_._6_._peg_._725 | -
Carbamoyl-phosphate:L-ornithine carbamoyltransferase | Ornithine + Carbamoylphosphate => Phosphate + H+ + Citrulline | cytosol | 2.1.3.3 | 52242_._6_._peg_._726 | -

Genes: 52242_._6_._peg_._1232, 52242_._6_._peg_._2137, 52242_._6_._peg_._2131, 52242_._6_._peg_._725, 52242_._6_._peg_._1132, 52242_._6_._peg_._726